One subsystem of AGORA2 Streptococcus pneumoniae EU NP01, a genome-scale metabolic model of Streptococcus pneumoniae EU NP01, version 2.01: 8 reactions and 8 genes.

- L-alanine + H2O + NAD+ => H+ + NADH + Ammonium + Pyruvate in the cytosol. L-alanine dehydrogenase (EC 1.4.1.1), encoded by 760877.3.948.peg or 760877.3.949.peg.
- L-alanine <=> D-alanine in the cytosol. Alanine Racemase (EC 5.1.1.1), encoded by 760877.3.1715.peg.
- 2 D-alanine + ATP => ADP + D-Alanyl-D-alanine + H+ + phosphate in the cytosol. D-alanine--D-alanine ligase (EC 6.3.2.4), no gene assigned.
- N(omega)-(L-Arginino)succinate <=> L-arginine + Fumarate in the cytosol. Argininosuccinate Lyase (EC 4.3.2.1), encoded by 760877.3.44_25.peg.
- L-aspartate + ATP + L-citrulline => AMP + N(omega)-(L-Arginino)succinate + H+ + Diphosphate in the cytosol. Argininosuccinate Synthase (EC 6.3.4.5), encoded by 760877.3.104_23.peg.
- L-aspartate + ATP + Ammonium => AMP + L-asparagine + H+ + Diphosphate in the cytosol. asparagine synthetase (EC 6.3.1.1), encoded by 760877.3.2000.peg.
- L-asparagine + H2O => L-aspartate + Ammonium in the cytosol. L-Asparagine Amidohydrolase / Cyanoamino Acid Metabolism / Nitrogen Metabolism Ec:3.5.1.1 Ec:3.5.1.38, encoded by 760877.3.2025_15.peg.
- 2-Oxoglutarate + L-aspartate <=> L-glutamate + Oxaloacetate in the cytosol. Aspartate Transaminase (EC 2.6.1.1), encoded by 760877.3.1519.peg.

Subsystem: Alanine and aspartate metabolism